One subsystem of LPL_RA8 (Devlin-Moyer/macaw), a genome-scale metabolic model of Lactiplantibacillus plantarum WCFS1: 5 reactions and 4 genes.

1. phosphoglucose isomerase;glucose-6-phosphate isomerase;Glucose-6-phosphate isomerase;glucose 6-phosphate isomerase;phosphohexose isomerase, EC 5.3.1.9
   D-glucose-6-phosphate <=> beta-D-fructofuranose 6-phosphate  (system)
   Genes: lp_2502

2. L-glutaminemdashD-fructose-6-phosphate aminotransferase;glutamine:fructose-6-phosphate amidotransferase;D-glucosamine-6-phosphate synthase;glucosamine:fructose-6-phosphate aminotransferase;glucosamine-fructose-6-phosphate aminotransferase, EC 2.6.1.16
   beta-D-fructofuranose 6-phosphate + L-glutamine <=> D-Glucosamine phosphate + L-glutamate  (system)
   Genes: lp_0822

3. phosphoglucosamine mutase, EC 5.4.2.10
   D-Glucosamine phosphate <=> D-glucosamine 1-phosphate  (system)
   Genes: lp_0820

4. glucosamine-1-phosphate acetyltransferase, EC 2.3.1.157
   acetyl-CoA + D-glucosamine 1-phosphate => CoA + N-acetyl-alpha-D-glucosamine 1-phosphate + H+  (system)
   Genes: lp_0467

5. UDP-N-acetylglucosamine pyrophosphorylase;N-acetylglucosamine-1-phosphate uridyltransferase;N-acetylglucosamine-1-phosphate uridylyltransferase, EC 2.7.7.23
   N-acetyl-alpha-D-glucosamine 1-phosphate + H+ + UTP => diphosphate + UDP-N-acetyl-alpha-D-glucosamine  (system)
   Genes: lp_0467

Genes: lp_0467, lp_2502, lp_0822, lp_0820

Subsystem: UDP-N-acetyl-D-glucosamine biosynthesis I